One subsystem of SRR9222239.asm1 (Gibbons-Lab/2021_microbiome_course_data), a genome-scale metabolic model of an organism or community that the file does not name: 7 reactions and 6 genes.
The model file names no subsystems; reactions are grouped by the subsystem or pathway that their identifiers have in BiGG, VMH, KEGG or MetaCyc, so a group may be only a fragment of its pathway.

1. A6PAG
   ATP + D-Galactose => ADP + D-Galactose 6-phosphate + H+  (cytosol)
   Genes: k141_144_24

2. ABFPT2
   ATP + Beta-D-fructose => ADP + D-Fructose 6-phosphate + H+  (cytosol)

3. CD6P
   CTP + D-Fructose 6-phosphate => CDP + D-Fructose 1,6-bisphosphate + H+  (cytosol)
   Genes: k141_93_33

4. ID6P
   D-Fructose 6-phosphate + ITP => D-Fructose 1,6-bisphosphate + H+ + IDP  (cytosol)
   Genes: k141_93_33

5. UTP:D-fructose-6-phosphate 1-phosphotransferase EC:2.7.1.11
   D-Fructose 6-phosphate + UTP => D-Fructose 1,6-bisphosphate + H+ + UDP  (cytosol)
   Genes: k141_93_33

6. D Fructose 1 phosphate D glyceraldehyde 3 phosphate lyase, EC 4.1.2.13
   D-Fructose 1-phosphate <=> Dihydroxyacetone phosphate + D-Glyceraldehyde  (cytosol)
   Genes: k141_99_12

7. D sorbitol dehydrogenase  D fructose producing, EC 1.1.1.14, 1.1.1.15
   NAD+ + D-Sorbitol => D-Fructose + H+ + NADH  (cytosol)
   Genes: k141_19_7 or k141_58_38 or k141_96_14

Subsystem: Fructose and mannose metabolism